Glyoxylate and dicarboxylate metabolism - Pantoea ananatis LMG 5342
KEGG pathway plf00630
Organism: Pantoea ananatis LMG 5342 (Prokaryotes > Bacteria > Enterobacteria > Pantoea)
Genes are placed on KEGG's reference pathway by orthology. The organism may not use every step.
Class: Metabolism > Carbohydrate metabolism

Glyoxylate cycle (module M00012, complete in this genome):
1. Acetyl-CoA + Oxaloacetate <=> Citrate. Citrate + CoA <=> Acetyl-CoA + H2O + Oxaloacetate (R00351, EC 2.3.3.1). Catalysed by citrate synthase: gltA (PANA5342_3119).
2. Citrate <=> cis-Aconitate. Citrate <=> cis-Aconitate + H2O (R01325, EC 4.2.1.3). Catalysed by aconitate hydratase: acnA (PANA5342_2120); aconitate hydratase 2 / 2-methylisocitrate dehydratase: acnB (PANA5342_3562).
3. cis-Aconitate <=> Isocitrate. Isocitrate <=> cis-Aconitate + H2O (R01900, EC 4.2.1.3). Catalysed by aconitate hydratase: acnA; aconitate hydratase 2 / 2-methylisocitrate dehydratase: acnB.
4. Isocitrate => Glyoxylate. Isocitrate <=> Succinate + Glyoxylate (R00479, EC 4.1.3.1). Catalysed by isocitrate/methylisocitrate lyase: aceA (PANA5342_4190).
5. Acetyl-CoA + Glyoxylate <=> (S)-Malate. (S)-Malate + CoA <=> Acetyl-CoA + H2O + Glyoxylate (R00472, EC 2.3.3.9). Catalysed by malate synthase: aceB (PANA5342_4191).
6. (S)-Malate <=> Oxaloacetate. (S)-Malate + NAD+ <=> Oxaloacetate + NADH + H+ (R00342, EC 1.1.1.37). Catalysed by malate dehydrogenase: mdh (PANA5342_0497).

Further reactions:
2-Phosphoglycolate => Glycolate. 2-Phosphoglycolate + H2O <=> Glycolate + Orthophosphate (R01334, EC 3.1.3.18). Catalysed by phosphoglycolate phosphatase: gph (PANA5342_0381).
Hydrogen peroxide => Oxygen. 2 Hydrogen peroxide <=> Oxygen + 2 H2O (R00009, EC 1.11.1.6). Catalysed by catalase: katE (PANA5342_2453), katA (PANA5342_2324).
Glycine => L-Serine. 5,10-Methylenetetrahydrofolate + Glycine + H2O <=> Tetrahydrofolate + L-Serine (R00945, EC 2.1.2.1). Catalysed by glycine hydroxymethyltransferase: glyA1 (PANA5342_1167), glyA3 (PANA5342_2587).
Hydroxypyruvate => D-Glycerate. D-Glycerate + NAD+ <=> Hydroxypyruvate + NADH + H+ (R01388, EC 1.1.1.29, 1.1.1.81). Catalysed by glycerate dehydrogenase: PANA5342_p10294; glyoxylate/hydroxypyruvate/2-ketogluconate reductase: tkrA (PANA5342_0014); glyoxylate/hydroxypyruvate reductase: ycdW (PANA5342_2668), PANA5342_1686.
Hydroxypyruvate => D-Glycerate. D-Glycerate + NADP+ <=> Hydroxypyruvate + NADPH + H+ (R01392, EC 1.1.1.79, 1.1.1.81). Catalysed by glyoxylate/hydroxypyruvate/2-ketogluconate reductase: tkrA; glyoxylate/hydroxypyruvate reductase: ycdW, PANA5342_1686.
Glycine => Ammonia. Glycine + Tetrahydrofolate + NAD+ <=> 5,10-Methylenetetrahydrofolate + Ammonia + CO2 + NADH + H+ (R01221, EC 1.4.1.27). Catalysed by glycine cleavage system P protein (glycine dehydrogenase): gcvP (PANA5342_0891); dihydrolipoyl dehydrogenase: lpdA (PANA5342_3565); glycine cleavage system T protein (aminomethyltransferase): gcvT (PANA5342_0889); glycine cleavage system H protein: gcvH (PANA5342_0890).
Oxalate => Formate. Oxalate <=> Formate + CO2 (R00522, EC 4.1.1.2). Catalysed by oxalate decarboxylase: oxdD (PANA5342_2656).
Glycolaldehyde <=> Glycolate. Glycolaldehyde + NAD+ + H2O <=> Glycolate + NADH + H+ (R01333, EC 1.2.1.21). Catalysed by lactaldehyde dehydrogenase / glycolaldehyde dehydrogenase: aldA1 (PANA5342_1644).
Glycolate <=> Glyoxylate. Glycolate + NADP+ <=> Glyoxylate + NADPH + H+ (R00465, EC 1.1.1.79). Catalysed by glyoxylate/hydroxypyruvate/2-ketogluconate reductase: tkrA; glyoxylate/hydroxypyruvate reductase: ycdW, PANA5342_1686.
Glycolate <=> Glyoxylate. Glycolate + NAD+ <=> Glyoxylate + NADH + H+ (R00717, EC 1.1.1.29). Catalysed by glycerate dehydrogenase: PANA5342_p10294.
L-Glutamate => L-Glutamine. ATP + L-Glutamate + Ammonia <=> ADP + Orthophosphate + L-Glutamine (R00253, EC 6.3.1.2). Catalysed by glutamine synthetase: glnA (PANA5342_0102).
D-Glycerate <=> 2-Hydroxy-3-oxopropanoate. D-Glycerate + NAD+ <=> 2-Hydroxy-3-oxopropanoate + NADH + H+ (R01745, EC 1.1.1.60). Catalysed by 2-hydroxy-3-oxopropionate reductase: garR (PANA5342_0951).
D-Glycerate <=> 2-Hydroxy-3-oxopropanoate. D-Glycerate + NADP+ <=> 2-Hydroxy-3-oxopropanoate + NADPH + H+ (R01747, EC 1.1.1.60). Catalysed by 2-hydroxy-3-oxopropionate reductase: garR.
D-Glycerate => 2-Phospho-D-glycerate. D-Glycerate + ATP <=> 2-Phospho-D-glycerate + ADP (R08572, EC 2.7.1.165). Catalysed by glycerate 2-kinase: garK (PANA5342_0952).
Acetate => Acetyl-CoA. ATP + Acetate + CoA <=> AMP + Diphosphate + Acetyl-CoA (R00235, EC 6.2.1.1). Catalysed by acetyl-CoA synthetase: acs (PANA5342_4123).
4-Hydroxy-2-oxoglutarate <=> Pyruvate + Glyoxylate (R00470, EC 4.1.3.42). Catalysed by 2-dehydro-3-deoxyphosphogluconate aldolase / (4S)-4-hydroxy-2-oxoglutarate aldolase: eda (PANA5342_1974).
N-Formylderivatives => Formate. N-Formyl-L-glutamate + H2O <=> Formate + L-Glutamate (R00525, EC 3.5.1.68). Catalysed by N-formylglutamate deformylase: hutG (PANA5342_3015).
N-Formylderivatives => Formate. 10-Formyltetrahydrofolate + H2O <=> Formate + Tetrahydrofolate (R00944, EC 3.5.1.10). Catalysed by formyltetrahydrofolate deformylase: purU (PANA5342_2072).
meso-Tartaric acid <=> 2-Hydroxy-3-oxosuccinate. meso-Tartaric acid + NAD+ <=> 2-Hydroxy-3-oxosuccinate + NADH + H+ (R02545, EC 1.1.1.93). Catalysed by tartrate dehydrogenase/decarboxylase / D-malate dehydrogenase: ttuC (PANA5342_4089).
(R,R)-Tartaric acid <=> 2-Hydroxy-3-oxosuccinate. (R,R)-Tartaric acid + NAD+ <=> 2-Hydroxy-3-oxosuccinate + NADH + H+ (R06180, EC 1.1.1.93). Catalysed by tartrate dehydrogenase/decarboxylase / D-malate dehydrogenase: ttuC.

Compounds on the reference map, across all species:
Oxygen; CO2; Ammonia; Pyruvate; Acetyl-CoA; L-Glutamate; 2-Oxoglutarate; Hydrogen peroxide; Acetate; Oxaloacetate; Glycine; Succinate; Glyoxylate; Formate; L-Glutamine; L-Serine; Succinyl-CoA; Propanoyl-CoA; Glycerone phosphate; Butanoyl-CoA; (S)-Malate; Citrate; Glycolate; Hydroxypyruvate; 3-Phospho-D-glycerate; Oxalate; D-Glycerate; Glycolaldehyde; Isocitrate; Oxalyl-CoA; Acetoacetyl-CoA; cis-Aconitate; meso-Tartaric acid; 2-Phospho-D-glycerate; (S)-Methylmalonyl-CoA; Formyl-CoA; Crotonoyl-CoA; Pentanoyl-CoA; (R,R)-Tartaric acid; Dihydroxyfumarate; 2-Phosphoglycolate; 4-Hydroxy-2-oxoglutarate; 2-Hydroxy-3-oxopropanoate; D-Ribulose 1,5-bisphosphate; (R)-Methylmalonyl-CoA; Ethylene glycol; Mesaconate; 3-Ethylmalate; 3-Oxalomalate; 3-Propylmalate; Formyl phosphate; 2-Hydroxy-3-oxoadipate; 2-Hydroxy-3-oxosuccinate; trans-2,3-Epoxysuccinate; (R)-3-Hydroxybutanoyl-CoA; L-threo-3-Methylaspartate; L-Malyl-CoA; L-erythro-3-Methylmalyl-CoA; 2-Methylfumaryl-CoA; N-Formylderivatives; (2S)-Ethylmalonyl-CoA; (2S)-Methylsuccinyl-CoA; (2R)-Ethylmalonyl-CoA; D-Ribulose 1-phosphate

Modules complete in this genome:
Glyoxylate cycle (M00012)
Glycine cleavage system (M00621)

Related pathways:
Glycolysis / Gluconeogenesis; Citrate cycle (TCA cycle); Pentose phosphate pathway; Ascorbate and aldarate metabolism; Fatty acid degradation; Purine metabolism; Alanine, aspartate and glutamate metabolism; Glycine, serine and threonine metabolism; Pyruvate metabolism; Vitamin B6 metabolism; Nitrogen metabolism
